One subsystem of Generated from BioCyc Pathway/Genome Database (bernardnguyen/RetSynth), a genome-scale metabolic model of an organism or community that the file does not name: 4 reactions and 5 genes.

reaction | equation | compartment | EC | gene rule | PMID
(7E,9E,11Z,14Z)-(5S,6S)-5,6-Epoxyicosa-7,9,11,14-tetraenoate | leukotriene A4 + H2O => leukotriene B4 | CCO-CYTOSOL | 3.3.2.6 | HS03372 | -
(7E,9E,11Z,14Z)-(5S,6S)-5,6-Epoxyicosa-7,9,11,14- | leukotriene A4 + glutathione => leukotriene-C4 | CCO-CYTOSOL | 4.4.1.20 | HS08566 | -
leukotriene-C4 gamma-glutamyl transferase | leukotriene-C4 + a standard alpha amino acid => an (gamma-L-glutamyl)-L-amino acid + leukotriene-D4 | CCO-CYTOSOL | 2.3.2.2 | HS01949 | -
rxn03427 | leukotriene-D4 + H2O => glycine + leukotriene-E4 | CCO-CYTOSOL | 3.4.13.19 | (HS00367) or (HS09532) | -

Genes: HS03372, HS08566, HS01949, HS00367, HS09532

Subsystem: leukotriene biosynthesis